One subsystem of 333849.47 (emmamglass/PATHGENN), a genome-scale metabolic model of Enterococcus faecium DO: 10 reactions and 18 genes.
The model file names no subsystems; reactions are grouped by the subsystem or pathway that their identifiers have in BiGG, VMH, KEGG or MetaCyc, so a group may be only a fragment of its pathway.
Gene identifiers with a prefix, such as bce:BC2176, appear to be sequence matches in KEGG and can belong to other species.

- 1,3-Propanediol + NAD <-> 3-Hydroxypropanal + NADH + H+ in the cytosol. propane-1,3-diol:NAD+ 1-oxidoreductase (EC 1.1.1.202), encoded by bce:BC2176.
- 2,3-Di-O-acyl-1-O-(6-O-alpha-D-galactosyl-beta-D-galactosyl)-D- glycerol + H2O <-> MGDG + alpha-D-Galactose in the cytosol. Digalactosyl-diacylglycerol galactohydrolase (EC 3.2.1.22), encoded by efc:EFAU004_01585.
- Diglucosyl-diacylglycerol + Phosphatidylglycerol <-> Glycerophosphoglycoglycerolipid + 1,2-Diacyl-sn-glycerol in the cytosol. Phosphatidylglycerol:Membrane-Derived-Oligosaccharide-D-Glucose Glycerophosphotransferase (EC 2.7.8.20), encoded by orn:DV701_17895 or clj:CLJU_c08770 or exu:ESP131_00695 or efc:EFAU004_00614 or efu:HMPREF0351_11744.
- 1,2-Diacyl-sn-glycerol + ATP <-> 1,2-diacyl-sn-glycerol 3-phosphate + ADP + H+ in the cytosol. ATP:1,2-diacylglycerol 3-phosphotransferase (EC 2.7.1.107), encoded by vao:FA707_07480 or jpo:G7058_08075 or sdq:SDSE167_1111 or efc:EFAU004_01651.
- H2O + 1,2-Diacyl-sn-glycerol <-> Carboxylic acid + Glyceride + H+ in the cytosol. Diacylglycerol Acylhydrolase (EC 3.1.1.3, 3.1.1.79), encoded by pbut:DTO10_09885.
- UDP-glucose + 1,2-Diacyl-sn-glycerol <-> Glcbeta1->3acyl2Gro + UDP in the cytosol. UDPglucose:1,2-diacylglycerol 3-D-glucosyltransferase (EC 2.4.1.157, 2.4.1.336), encoded by thn:NK55_05945.
- Triglyceride + H2O <-> 1,2-Diacyl-sn-glycerol + Fatty acid + H+ in the cytosol. Triacylglycerol acylhydrolase (EC 3.1.1.3), encoded by pbut:DTO10_09885.
- Glycerol + NAD <-> NADH + H+ + Glycerone in the cytosol. Glycerol:Nad+ 2-Oxidoreductase (EC 1.1.1.6), encoded by efc:EFAU004_02284 or pbv:AR543_13145.
- ATP + Glycerol <-> Glycerol-3-phosphate + ADP + H+ in the cytosol. ATP:glycerol 3-phosphotransferase (EC 2.7.1.30), encoded by efc:EFAU004_00377 or efu:HMPREF0351_10386.
- Glycerol-3-phosphate + H2O -> Glycerol + Phosphate in the cytosol. Sn-Glycerol-3-Phosphate Phosphohydrolase (EC 3.1.3.21), encoded by vpn:A21D_00453.

Genes: vao:FA707_07480, jpo:G7058_08075, sdq:SDSE167_1111, efc:EFAU004_01651, efc:EFAU004_02284, pbv:AR543_13145, bce:BC2176, efc:EFAU004_00377, efu:HMPREF0351_10386, efc:EFAU004_01585, orn:DV701_17895, clj:CLJU_c08770, exu:ESP131_00695, efc:EFAU004_00614, efu:HMPREF0351_11744, pbut:DTO10_09885, vpn:A21D_00453, thn:NK55_05945

Subsystem: Glycerolipid metabolism